Putative inactive group IIC secretory phospholipase A2 (gene PLA2G2C, UniProt Q5R387, HMDBP07288, locus 1p36.12); also called Phosphatidylcholine 2-acylhydrolase-like protein GIIC (part 3 of 10)

Organism: Homo sapiens

Associated metabolites:
PC(18:0/20:3(8Z,11Z,14Z)-O(5,6)); PC(18:0/20:4(5E,8Z,12Z,14Z)-OH(11R)); PC(18:0/20:4(5Z,7E,11Z,14Z)-OH(9)); PC(18:0/20:4(5Z,8Z,10E,14Z)-OH(12S)); PC(18:0/20:4(5Z,8Z,11Z,13E)+=O(15)); PC(18:0/20:4(5Z,8Z,11Z,13E)-OH(15S)); PC(18:0/20:4(5Z,8Z,11Z,14Z)-OH(16R)); PC(18:0/20:4(5Z,8Z,11Z,14Z)-OH(17)); PC(18:0/20:4(5Z,8Z,11Z,14Z)-OH(18R)); PC(18:0/20:4(5Z,8Z,11Z,14Z)-OH(19S)); PC(18:0/20:4(5Z,8Z,11Z,14Z)-OH(20)); PC(18:0/20:4(6E,8Z,11Z,13E)-2OH(5S,15S)); PC(18:0/20:4(6E,8Z,11Z,14Z)+=O(5)); PC(18:0/20:4(6E,8Z,11Z,14Z)-OH(5S)); PC(18:0/20:4(6Z,8E,10E,14Z)-2OH(5S,12R)); PC(18:0/20:4(7E,9E,11Z,13E)-3OH(5S,6R,15S)); PC(18:0/20:4(8Z,11Z,14Z,17Z)-2OH(5S,6R)); PC(18:0/20:5(5Z,8Z,10E,14Z,17Z)-OH(12)); PC(18:0/20:5(5Z,8Z,11Z,14Z,16E)-OH(18)); PC(18:0/20:5(5Z,8Z,11Z,14Z,16E)-OH(18R)); PC(18:0/20:5(6E,8Z,11Z,14Z,17Z)-OH(5)); PC(18:0/20:5(7Z,9Z,11E,13E,17Z)-3OH(5,6,15)); PC(18:0/22:5(4Z,7Z,10Z,13Z,19Z)-O(16,17)); PC(18:0/22:6(4Z,7Z,10Z,12E,16Z,19Z)-OH(14)); PC(18:0/22:6(4Z,7Z,10Z,13E,15E,19Z)-OH(17)); PC(18:0/22:6(4Z,7Z,11E,13Z,15E,19Z)-2OH(10S,17)); PC(18:0/22:6(4Z,8Z,10Z,13Z,16Z,19Z)-OH(7)); PC(18:0/22:6(5Z,7Z,10Z,13Z,16Z,19Z)-OH(4)); PC(18:0/22:6(5Z,8E,10Z,13Z,15E,19Z)-2OH(7S, 17S)); PC(18:0/5-iso PGF2VI); PC(18:0/6 keto-PGF1alpha); PC(18:0/LTE4); PC(18:0/PGD1); PC(18:0/PGD2); PC(18:0/PGE1); PC(18:0/PGE2); PC(18:0/PGF1alpha); PC(18:0/PGF2alpha); PC(18:0/PGJ2); PC(18:0/TXB2); PC(18:1(11Z)/18:1(12Z)-2OH(9,10)); PC(18:1(11Z)/18:1(12Z)-O(9S,10R)); PC(18:1(11Z)/18:1(9Z)-O(12,13)); PC(18:1(11Z)/18:2(10E,12Z)+=O(9)); PC(18:1(11Z)/18:2(9Z,11E)+=O(13)); PC(18:1(11Z)/18:3(10,12,15)-OH(9)); PC(18:1(11Z)/18:3(9,11,15)-OH(13)); PC(18:1(11Z)/20:3(5Z,11Z,14Z)-O(8,9)); PC(18:1(11Z)/20:3(5Z,8Z,11Z)-O(14R,15S)); PC(18:1(11Z)/20:3(5Z,8Z,14Z)-O(11S,12R)); PC(18:1(11Z)/20:3(6,8,11)-OH(5)); PC(18:1(11Z)/20:3(8Z,11Z,14Z)-2OH(5,6)); PC(18:1(11Z)/20:3(8Z,11Z,14Z)-O(5,6)); PC(18:1(11Z)/20:4(5E,8Z,12Z,14Z)-OH(11R)); PC(18:1(11Z)/20:4(5Z,7E,11Z,14Z)-OH(9)); PC(18:1(11Z)/20:4(5Z,8Z,10E,14Z)-OH(12S)); PC(18:1(11Z)/20:4(5Z,8Z,11Z,13E)+=O(15)); PC(18:1(11Z)/20:4(5Z,8Z,11Z,13E)-OH(15S)); PC(18:1(11Z)/20:4(5Z,8Z,11Z,14Z)-OH(16R)); PC(18:1(11Z)/20:4(5Z,8Z,11Z,14Z)-OH(17)); PC(18:1(11Z)/20:4(5Z,8Z,11Z,14Z)-OH(18R)); PC(18:1(11Z)/20:4(5Z,8Z,11Z,14Z)-OH(19S)); PC(18:1(11Z)/20:4(5Z,8Z,11Z,14Z)-OH(20)); PC(18:1(11Z)/20:4(6E,8Z,11Z,13E)-2OH(5S,15S)); PC(18:1(11Z)/20:4(6E,8Z,11Z,14Z)+=O(5)); PC(18:1(11Z)/20:4(6E,8Z,11Z,14Z)-OH(5S)); PC(18:1(11Z)/20:4(6Z,8E,10E,14Z)-2OH(5S,12R)); PC(18:1(11Z)/20:4(7E,9E,11Z,13E)-3OH(5S,6R,15S)); PC(18:1(11Z)/20:4(8Z,11Z,14Z,17Z)-2OH(5S,6R)); PC(18:1(11Z)/20:5(5Z,8Z,10E,14Z,17Z)-OH(12)); PC(18:1(11Z)/20:5(5Z,8Z,11Z,14Z,16E)-OH(18)); PC(18:1(11Z)/20:5(5Z,8Z,11Z,14Z,16E)-OH(18R)); PC(18:1(11Z)/20:5(6E,8Z,11Z,14Z,17Z)-OH(5)); PC(18:1(11Z)/20:5(7Z,9Z,11E,13E,17Z)-3OH(5,6,15)); PC(18:1(11Z)/22:5(4Z,7Z,10Z,13Z,19Z)-O(16,17)); PC(18:1(11Z)/22:6(4Z,7Z,10Z,12E,16Z,19Z)-OH(14)); PC(18:1(11Z)/22:6(4Z,7Z,10Z,13E,15E,19Z)-OH(17)); PC(18:1(11Z)/22:6(4Z,7Z,11E,13Z,15E,19Z)-2OH(10S,17)); PC(18:1(11Z)/22:6(4Z,8Z,10Z,13Z,16Z,19Z)-OH(7)); PC(18:1(11Z)/22:6(5Z,7Z,10Z,13Z,16Z,19Z)-OH(4)); PC(18:1(11Z)/22:6(5Z,8E,10Z,13Z,15E,19Z)-2OH(7S, 17S)); PC(18:1(11Z)/5-iso PGF2VI); PC(18:1(11Z)/6 keto-PGF1alpha); PC(18:1(11Z)/LTE4); PC(18:1(11Z)/PGD1); PC(18:1(11Z)/PGD2); PC(18:1(11Z)/PGE1); PC(18:1(11Z)/PGE2); PC(18:1(11Z)/PGF1alpha); PC(18:1(11Z)/PGF2alpha); PC(18:1(11Z)/PGJ2); PC(18:1(11Z)/TXB2); PC(18:1(12Z)-2OH(9,10)/14:0); PC(18:1(12Z)-2OH(9,10)/14:1(9Z)); PC(18:1(12Z)-2OH(9,10)/15:0); PC(18:1(12Z)-2OH(9,10)/16:0); PC(18:1(12Z)-2OH(9,10)/16:1(9Z)); PC(18:1(12Z)-2OH(9,10)/17:0); PC(18:1(12Z)-2OH(9,10)/18:0); PC(18:1(12Z)-2OH(9,10)/18:1(11Z)); PC(18:1(12Z)-2OH(9,10)/18:1(9Z)); PC(18:1(12Z)-2OH(9,10)/18:2(9Z,12Z)); PC(18:1(12Z)-2OH(9,10)/18:3(6Z,9Z,12Z)); PC(18:1(12Z)-2OH(9,10)/18:3(9Z,12Z,15Z)); PC(18:1(12Z)-2OH(9,10)/18:4(6Z,9Z,12Z,15Z)); PC(18:1(12Z)-2OH(9,10)/20:0); PC(18:1(12Z)-2OH(9,10)/20:1(11Z)); PC(18:1(12Z)-2OH(9,10)/20:2(11Z,14Z)); PC(18:1(12Z)-2OH(9,10)/20:3(5Z,8Z,11Z)); PC(18:1(12Z)-2OH(9,10)/20:3(8Z,11Z,14Z)); PC(18:1(12Z)-2OH(9,10)/20:4(5Z,8Z,11Z,14Z)); PC(18:1(12Z)-2OH(9,10)/20:4(8Z,11Z,14Z,17Z)); PC(18:1(12Z)-2OH(9,10)/20:5(5Z,8Z,11Z,14Z,17Z)); PC(18:1(12Z)-2OH(9,10)/22:0); PC(18:1(12Z)-2OH(9,10)/22:1(13Z)); PC(18:1(12Z)-2OH(9,10)/22:2(13Z,16Z)); PC(18:1(12Z)-2OH(9,10)/22:3(10Z,13Z,16Z)); PC(18:1(12Z)-2OH(9,10)/22:4(7Z,10Z,13Z,16Z)); PC(18:1(12Z)-2OH(9,10)/22:5(4Z,7Z,10Z,13Z,16Z)); PC(18:1(12Z)-2OH(9,10)/22:5(7Z,10Z,13Z,16Z,19Z)); PC(18:1(12Z)-2OH(9,10)/22:6(4Z,7Z,10Z,13Z,16Z,19Z)); PC(18:1(12Z)-2OH(9,10)/24:0); PC(18:1(12Z)-2OH(9,10)/24:1(15Z)); PC(18:1(12Z)-2OH(9,10)/2:0); PC(18:1(12Z)-2OH(9,10)/DiMe(11,3)); PC(18:1(12Z)-2OH(9,10)/DiMe(11,5)); PC(18:1(12Z)-2OH(9,10)/DiMe(13,5)); PC(18:1(12Z)-2OH(9,10)/DiMe(9,3)); PC(18:1(12Z)-2OH(9,10)/DiMe(9,5)); PC(18:1(12Z)-2OH(9,10)/P-16:0); PC(18:1(12Z)-2OH(9,10)/P-18:0); PC(18:1(12Z)-2OH(9,10)/P-18:1(11Z)); PC(18:1(12Z)-2OH(9,10)/P-18:1(9Z)); PC(18:1(12Z)-O(9S,10R)/14:0); PC(18:1(12Z)-O(9S,10R)/14:1(9Z)); PC(18:1(12Z)-O(9S,10R)/15:0); PC(18:1(12Z)-O(9S,10R)/16:0); PC(18:1(12Z)-O(9S,10R)/16:1(9Z)); PC(18:1(12Z)-O(9S,10R)/17:0); PC(18:1(12Z)-O(9S,10R)/18:0); PC(18:1(12Z)-O(9S,10R)/18:1(11Z)); PC(18:1(12Z)-O(9S,10R)/18:1(9Z)); PC(18:1(12Z)-O(9S,10R)/18:2(9Z,12Z)); PC(18:1(12Z)-O(9S,10R)/18:3(6Z,9Z,12Z)); PC(18:1(12Z)-O(9S,10R)/18:3(9Z,12Z,15Z)); PC(18:1(12Z)-O(9S,10R)/18:4(6Z,9Z,12Z,15Z)); PC(18:1(12Z)-O(9S,10R)/20:0); PC(18:1(12Z)-O(9S,10R)/20:1(11Z)); PC(18:1(12Z)-O(9S,10R)/20:2(11Z,14Z)); PC(18:1(12Z)-O(9S,10R)/20:3(5Z,8Z,11Z)); PC(18:1(12Z)-O(9S,10R)/20:3(8Z,11Z,14Z)); PC(18:1(12Z)-O(9S,10R)/20:4(5Z,8Z,11Z,14Z)); PC(18:1(12Z)-O(9S,10R)/20:4(8Z,11Z,14Z,17Z)); PC(18:1(12Z)-O(9S,10R)/20:5(5Z,8Z,11Z,14Z,17Z)); PC(18:1(12Z)-O(9S,10R)/22:0); PC(18:1(12Z)-O(9S,10R)/22:1(13Z)); PC(18:1(12Z)-O(9S,10R)/22:2(13Z,16Z)); PC(18:1(12Z)-O(9S,10R)/22:3(10Z,13Z,16Z)); PC(18:1(12Z)-O(9S,10R)/22:4(7Z,10Z,13Z,16Z)); PC(18:1(12Z)-O(9S,10R)/22:5(4Z,7Z,10Z,13Z,16Z)); PC(18:1(12Z)-O(9S,10R)/22:5(7Z,10Z,13Z,16Z,19Z)); PC(18:1(12Z)-O(9S,10R)/22:6(4Z,7Z,10Z,13Z,16Z,19Z)); PC(18:1(12Z)-O(9S,10R)/24:0); PC(18:1(12Z)-O(9S,10R)/24:1(15Z)); PC(18:1(12Z)-O(9S,10R)/2:0); PC(18:1(12Z)-O(9S,10R)/DiMe(11,3)); PC(18:1(12Z)-O(9S,10R)/DiMe(11,5)); PC(18:1(12Z)-O(9S,10R)/DiMe(13,5)); PC(18:1(12Z)-O(9S,10R)/DiMe(9,3)); PC(18:1(12Z)-O(9S,10R)/DiMe(9,5)); PC(18:1(12Z)-O(9S,10R)/P-16:0); PC(18:1(12Z)-O(9S,10R)/P-18:0); PC(18:1(12Z)-O(9S,10R)/P-18:1(11Z)); PC(18:1(12Z)-O(9S,10R)/P-18:1(9Z)); PC(18:1(6Z)/0:0); PC(18:1(9Z)-O(12,13)/14:0); PC(18:1(9Z)-O(12,13)/14:1(9Z)); PC(18:1(9Z)-O(12,13)/15:0); PC(18:1(9Z)-O(12,13)/16:0); PC(18:1(9Z)-O(12,13)/16:1(9Z)); PC(18:1(9Z)-O(12,13)/17:0); PC(18:1(9Z)-O(12,13)/18:0); PC(18:1(9Z)-O(12,13)/18:1(11Z)); PC(18:1(9Z)-O(12,13)/18:1(9Z)); PC(18:1(9Z)-O(12,13)/18:2(9Z,12Z)); PC(18:1(9Z)-O(12,13)/18:3(6Z,9Z,12Z)); PC(18:1(9Z)-O(12,13)/18:3(9Z,12Z,15Z)); PC(18:1(9Z)-O(12,13)/18:4(6Z,9Z,12Z,15Z)); PC(18:1(9Z)-O(12,13)/20:0); PC(18:1(9Z)-O(12,13)/20:1(11Z)); PC(18:1(9Z)-O(12,13)/20:2(11Z,14Z)); PC(18:1(9Z)-O(12,13)/20:3(5Z,8Z,11Z)); PC(18:1(9Z)-O(12,13)/20:3(8Z,11Z,14Z)); PC(18:1(9Z)-O(12,13)/20:4(5Z,8Z,11Z,14Z)); PC(18:1(9Z)-O(12,13)/20:4(8Z,11Z,14Z,17Z)); PC(18:1(9Z)-O(12,13)/20:5(5Z,8Z,11Z,14Z,17Z)); PC(18:1(9Z)-O(12,13)/22:0); PC(18:1(9Z)-O(12,13)/22:1(13Z)); PC(18:1(9Z)-O(12,13)/22:2(13Z,16Z)); PC(18:1(9Z)-O(12,13)/22:3(10Z,13Z,16Z)); PC(18:1(9Z)-O(12,13)/22:4(7Z,10Z,13Z,16Z)); PC(18:1(9Z)-O(12,13)/22:5(4Z,7Z,10Z,13Z,16Z)); PC(18:1(9Z)-O(12,13)/22:5(7Z,10Z,13Z,16Z,19Z)); PC(18:1(9Z)-O(12,13)/22:6(4Z,7Z,10Z,13Z,16Z,19Z)); PC(18:1(9Z)-O(12,13)/24:0); PC(18:1(9Z)-O(12,13)/24:1(15Z)); PC(18:1(9Z)-O(12,13)/2:0); PC(18:1(9Z)-O(12,13)/DiMe(11,3)); PC(18:1(9Z)-O(12,13)/DiMe(11,5)); PC(18:1(9Z)-O(12,13)/DiMe(13,5)); PC(18:1(9Z)-O(12,13)/DiMe(9,3)); PC(18:1(9Z)-O(12,13)/DiMe(9,5)); PC(18:1(9Z)-O(12,13)/P-16:0); PC(18:1(9Z)-O(12,13)/P-18:0); PC(18:1(9Z)-O(12,13)/P-18:1(11Z)); PC(18:1(9Z)-O(12,13)/P-18:1(9Z)); PC(18:1(9Z)/17:0); PC(18:1(9Z)/18:1(12Z)-2OH(9,10)); PC(18:1(9Z)/18:1(12Z)-O(9S,10R)); PC(18:1(9Z)/18:1(9Z)-O(12,13)); PC(18:1(9Z)/18:2(10E,12Z)+=O(9)); PC(18:1(9Z)/18:2(6Z,9Z)); PC(18:1(9Z)/18:2(9Z,11E)+=O(13)); PC(18:1(9Z)/18:3(10,12,15)-OH(9)); PC(18:1(9Z)/18:3(9,11,15)-OH(13)); PC(18:1(9Z)/20:3(5Z,11Z,14Z)-O(8,9)); PC(18:1(9Z)/20:3(5Z,8Z,11Z)-O(14R,15S)); PC(18:1(9Z)/20:3(5Z,8Z,14Z)-O(11S,12R)); PC(18:1(9Z)/20:3(6,8,11)-OH(5)); PC(18:1(9Z)/20:3(8Z,11Z,14Z)-2OH(5,6)); PC(18:1(9Z)/20:3(8Z,11Z,14Z)-O(5,6)); PC(18:1(9Z)/20:4(5E,8Z,12Z,14Z)-OH(11R)); PC(18:1(9Z)/20:4(5Z,7E,11Z,14Z)-OH(9)); PC(18:1(9Z)/20:4(5Z,8Z,10E,14Z)-OH(12S)); PC(18:1(9Z)/20:4(5Z,8Z,11Z,13E)+=O(15)); PC(18:1(9Z)/20:4(5Z,8Z,11Z,13E)-OH(15S)); PC(18:1(9Z)/20:4(5Z,8Z,11Z,14Z)-OH(16R)); PC(18:1(9Z)/20:4(5Z,8Z,11Z,14Z)-OH(17)); PC(18:1(9Z)/20:4(5Z,8Z,11Z,14Z)-OH(18R)); PC(18:1(9Z)/20:4(5Z,8Z,11Z,14Z)-OH(19S)); PC(18:1(9Z)/20:4(5Z,8Z,11Z,14Z)-OH(20)); PC(18:1(9Z)/20:4(6E,8Z,11Z,13E)-2OH(5S,15S)); PC(18:1(9Z)/20:4(6E,8Z,11Z,14Z)+=O(5)); PC(18:1(9Z)/20:4(6E,8Z,11Z,14Z)-OH(5S)); PC(18:1(9Z)/20:4(6Z,8E,10E,14Z)-2OH(5S,12R)); PC(18:1(9Z)/20:4(7E,9E,11Z,13E)-3OH(5S,6R,15S)); PC(18:1(9Z)/20:4(8Z,11Z,14Z,17Z)-2OH(5S,6R)); PC(18:1(9Z)/20:5(5Z,8Z,10E,14Z,17Z)-OH(12)); PC(18:1(9Z)/20:5(5Z,8Z,11Z,14Z,16E)-OH(18)); PC(18:1(9Z)/20:5(5Z,8Z,11Z,14Z,16E)-OH(18R)); PC(18:1(9Z)/20:5(6E,8Z,11Z,14Z,17Z)-OH(5)); PC(18:1(9Z)/20:5(7Z,9Z,11E,13E,17Z)-3OH(5,6,15)); PC(18:1(9Z)/22:5(4Z,7Z,10Z,13Z,19Z)-O(16,17)); PC(18:1(9Z)/22:6(4Z,7Z,10Z,12E,16Z,19Z)-OH(14)); PC(18:1(9Z)/22:6(4Z,7Z,10Z,13E,15E,19Z)-OH(17)); PC(18:1(9Z)/22:6(4Z,7Z,11E,13Z,15E,19Z)-2OH(10S,17)); PC(18:1(9Z)/22:6(4Z,8Z,10Z,13Z,16Z,19Z)-OH(7)); PC(18:1(9Z)/22:6(5Z,7Z,10Z,13Z,16Z,19Z)-OH(4)); PC(18:1(9Z)/22:6(5Z,8E,10Z,13Z,15E,19Z)-2OH(7S, 17S)); PC(18:1(9Z)/5-iso PGF2VI); PC(18:1(9Z)/6 keto-PGF1alpha); PC(18:1(9Z)/LTE4); PC(18:1(9Z)/PGD1); PC(18:1(9Z)/PGD2); PC(18:1(9Z)/PGE1); PC(18:1(9Z)/PGE2); PC(18:1(9Z)/PGF1alpha); PC(18:1(9Z)/PGF2alpha); PC(18:1(9Z)/PGJ2); PC(18:1(9Z)/TXB2); PC(18:2(10E,12Z)+=O(9)/14:0); PC(18:2(10E,12Z)+=O(9)/14:1(9Z)); PC(18:2(10E,12Z)+=O(9)/15:0); PC(18:2(10E,12Z)+=O(9)/16:0); PC(18:2(10E,12Z)+=O(9)/16:1(9Z)); PC(18:2(10E,12Z)+=O(9)/17:0); PC(18:2(10E,12Z)+=O(9)/18:0); PC(18:2(10E,12Z)+=O(9)/18:1(11Z)); PC(18:2(10E,12Z)+=O(9)/18:1(9Z)); PC(18:2(10E,12Z)+=O(9)/18:2(9Z,12Z)); PC(18:2(10E,12Z)+=O(9)/18:3(6Z,9Z,12Z)); PC(18:2(10E,12Z)+=O(9)/18:3(9Z,12Z,15Z)); PC(18:2(10E,12Z)+=O(9)/18:4(6Z,9Z,12Z,15Z)); PC(18:2(10E,12Z)+=O(9)/20:0); PC(18:2(10E,12Z)+=O(9)/20:1(11Z)); PC(18:2(10E,12Z)+=O(9)/20:2(11Z,14Z)); PC(18:2(10E,12Z)+=O(9)/20:3(5Z,8Z,11Z)); PC(18:2(10E,12Z)+=O(9)/20:3(8Z,11Z,14Z)); PC(18:2(10E,12Z)+=O(9)/20:4(5Z,8Z,11Z,14Z)); PC(18:2(10E,12Z)+=O(9)/20:4(8Z,11Z,14Z,17Z)); PC(18:2(10E,12Z)+=O(9)/20:5(5Z,8Z,11Z,14Z,17Z)); PC(18:2(10E,12Z)+=O(9)/22:0); PC(18:2(10E,12Z)+=O(9)/22:1(13Z)); PC(18:2(10E,12Z)+=O(9)/22:2(13Z,16Z)); PC(18:2(10E,12Z)+=O(9)/22:3(10Z,13Z,16Z)); PC(18:2(10E,12Z)+=O(9)/22:4(7Z,10Z,13Z,16Z)); PC(18:2(10E,12Z)+=O(9)/22:5(4Z,7Z,10Z,13Z,16Z)); PC(18:2(10E,12Z)+=O(9)/22:5(7Z,10Z,13Z,16Z,19Z)); PC(18:2(10E,12Z)+=O(9)/22:6(4Z,7Z,10Z,13Z,16Z,19Z)); PC(18:2(10E,12Z)+=O(9)/24:0); PC(18:2(10E,12Z)+=O(9)/24:1(15Z)); PC(18:2(10E,12Z)+=O(9)/2:0); PC(18:2(10E,12Z)+=O(9)/DiMe(11,3)); PC(18:2(10E,12Z)+=O(9)/DiMe(11,5)); PC(18:2(10E,12Z)+=O(9)/DiMe(13,5)); PC(18:2(10E,12Z)+=O(9)/DiMe(9,3)); PC(18:2(10E,12Z)+=O(9)/DiMe(9,5)); PC(18:2(10E,12Z)+=O(9)/P-16:0); PC(18:2(10E,12Z)+=O(9)/P-18:0); PC(18:2(10E,12Z)+=O(9)/P-18:1(11Z)); PC(18:2(10E,12Z)+=O(9)/P-18:1(9Z)); PC(18:2(9Z,11E)+=O(13)/14:0); PC(18:2(9Z,11E)+=O(13)/14:1(9Z)); PC(18:2(9Z,11E)+=O(13)/15:0); PC(18:2(9Z,11E)+=O(13)/16:0); PC(18:2(9Z,11E)+=O(13)/16:1(9Z)); PC(18:2(9Z,11E)+=O(13)/17:0); PC(18:2(9Z,11E)+=O(13)/18:0); PC(18:2(9Z,11E)+=O(13)/18:1(11Z)); PC(18:2(9Z,11E)+=O(13)/18:1(9Z)); PC(18:2(9Z,11E)+=O(13)/18:2(9Z,12Z)); PC(18:2(9Z,11E)+=O(13)/18:3(6Z,9Z,12Z)); PC(18:2(9Z,11E)+=O(13)/18:3(9Z,12Z,15Z)); PC(18:2(9Z,11E)+=O(13)/18:4(6Z,9Z,12Z,15Z)); PC(18:2(9Z,11E)+=O(13)/20:0); PC(18:2(9Z,11E)+=O(13)/20:1(11Z)); PC(18:2(9Z,11E)+=O(13)/20:2(11Z,14Z)); PC(18:2(9Z,11E)+=O(13)/20:3(5Z,8Z,11Z)); PC(18:2(9Z,11E)+=O(13)/20:3(8Z,11Z,14Z)); PC(18:2(9Z,11E)+=O(13)/20:4(5Z,8Z,11Z,14Z)); PC(18:2(9Z,11E)+=O(13)/20:4(8Z,11Z,14Z,17Z)); PC(18:2(9Z,11E)+=O(13)/20:5(5Z,8Z,11Z,14Z,17Z)); PC(18:2(9Z,11E)+=O(13)/22:0); PC(18:2(9Z,11E)+=O(13)/22:1(13Z)); PC(18:2(9Z,11E)+=O(13)/22:2(13Z,16Z)); PC(18:2(9Z,11E)+=O(13)/22:3(10Z,13Z,16Z)); PC(18:2(9Z,11E)+=O(13)/22:4(7Z,10Z,13Z,16Z)); PC(18:2(9Z,11E)+=O(13)/22:5(4Z,7Z,10Z,13Z,16Z)); PC(18:2(9Z,11E)+=O(13)/22:5(7Z,10Z,13Z,16Z,19Z)); PC(18:2(9Z,11E)+=O(13)/22:6(4Z,7Z,10Z,13Z,16Z,19Z)); PC(18:2(9Z,11E)+=O(13)/24:0); PC(18:2(9Z,11E)+=O(13)/24:1(15Z)); PC(18:2(9Z,11E)+=O(13)/2:0); PC(18:2(9Z,11E)+=O(13)/DiMe(11,3)); PC(18:2(9Z,11E)+=O(13)/DiMe(11,5)); PC(18:2(9Z,11E)+=O(13)/DiMe(13,5)); PC(18:2(9Z,11E)+=O(13)/DiMe(9,3)); PC(18:2(9Z,11E)+=O(13)/DiMe(9,5)); PC(18:2(9Z,11E)+=O(13)/P-16:0); PC(18:2(9Z,11E)+=O(13)/P-18:0); PC(18:2(9Z,11E)+=O(13)/P-18:1(11Z)); PC(18:2(9Z,11E)+=O(13)/P-18:1(9Z)); PC(18:2(9Z,12Z)/17:0); PC(18:2(9Z,12Z)/18:1(12Z)-2OH(9,10)); PC(18:2(9Z,12Z)/18:1(12Z)-O(9S,10R)); PC(18:2(9Z,12Z)/18:1(9Z)-O(12,13)); PC(18:2(9Z,12Z)/18:2(10E,12Z)+=O(9)); PC(18:2(9Z,12Z)/18:2(9Z,11E)+=O(13)); PC(18:2(9Z,12Z)/18:3(10,12,15)-OH(9)); PC(18:2(9Z,12Z)/18:3(9,11,15)-OH(13)); PC(18:2(9Z,12Z)/19:0); PC(18:2(9Z,12Z)/20:3(5Z,11Z,14Z)-O(8,9)); PC(18:2(9Z,12Z)/20:3(5Z,8Z,11Z)-O(14R,15S)); PC(18:2(9Z,12Z)/20:3(5Z,8Z,14Z)-O(11S,12R)); PC(18:2(9Z,12Z)/20:3(6,8,11)-OH(5)); PC(18:2(9Z,12Z)/20:3(8Z,11Z,14Z)-2OH(5,6)); PC(18:2(9Z,12Z)/20:3(8Z,11Z,14Z)-O(5,6)); PC(18:2(9Z,12Z)/20:4(5E,8Z,12Z,14Z)-OH(11R)); PC(18:2(9Z,12Z)/20:4(5Z,7E,11Z,14Z)-OH(9)); PC(18:2(9Z,12Z)/20:4(5Z,8Z,10E,14Z)-OH(12S)); PC(18:2(9Z,12Z)/20:4(5Z,8Z,11Z,13E)+=O(15)); PC(18:2(9Z,12Z)/20:4(5Z,8Z,11Z,13E)-OH(15S)); PC(18:2(9Z,12Z)/20:4(5Z,8Z,11Z,14Z)-OH(16R)); PC(18:2(9Z,12Z)/20:4(5Z,8Z,11Z,14Z)-OH(17)); PC(18:2(9Z,12Z)/20:4(5Z,8Z,11Z,14Z)-OH(18R)); PC(18:2(9Z,12Z)/20:4(5Z,8Z,11Z,14Z)-OH(19S)); PC(18:2(9Z,12Z)/20:4(5Z,8Z,11Z,14Z)-OH(20)); PC(18:2(9Z,12Z)/20:4(6E,8Z,11Z,13E)-2OH(5S,15S)); PC(18:2(9Z,12Z)/20:4(6E,8Z,11Z,14Z)+=O(5)); PC(18:2(9Z,12Z)/20:4(6E,8Z,11Z,14Z)-OH(5S)); PC(18:2(9Z,12Z)/20:4(6Z,8E,10E,14Z)-2OH(5S,12R)); PC(18:2(9Z,12Z)/20:4(7E,9E,11Z,13E)-3OH(5S,6R,15S)); PC(18:2(9Z,12Z)/20:4(8Z,11Z,14Z,17Z)-2OH(5S,6R)); PC(18:2(9Z,12Z)/20:5(5Z,8Z,10E,14Z,17Z)-OH(12)); PC(18:2(9Z,12Z)/20:5(5Z,8Z,11Z,14Z,16E)-OH(18)); PC(18:2(9Z,12Z)/20:5(5Z,8Z,11Z,14Z,16E)-OH(18R)); PC(18:2(9Z,12Z)/20:5(6E,8Z,11Z,14Z,17Z)-OH(5)); PC(18:2(9Z,12Z)/20:5(7Z,9Z,11E,13E,17Z)-3OH(5,6,15)); PC(18:2(9Z,12Z)/22:5(4Z,7Z,10Z,13Z,19Z)-O(16,17)); PC(18:2(9Z,12Z)/22:6(4Z,7Z,10Z,12E,16Z,19Z)-OH(14)); PC(18:2(9Z,12Z)/22:6(4Z,7Z,10Z,13E,15E,19Z)-OH(17)); PC(18:2(9Z,12Z)/22:6(4Z,7Z,11E,13Z,15E,19Z)-2OH(10S,17)); PC(18:2(9Z,12Z)/22:6(4Z,8Z,10Z,13Z,16Z,19Z)-OH(7)); PC(18:2(9Z,12Z)/22:6(5Z,7Z,10Z,13Z,16Z,19Z)-OH(4)); PC(18:2(9Z,12Z)/22:6(5Z,8E,10Z,13Z,15E,19Z)-2OH(7S, 17S)); PC(18:2(9Z,12Z)/5-iso PGF2VI); PC(18:2(9Z,12Z)/6 keto-PGF1alpha); PC(18:2(9Z,12Z)/LTE4); PC(18:2(9Z,12Z)/PGD1); PC(18:2(9Z,12Z)/PGD2); PC(18:2(9Z,12Z)/PGE1); PC(18:2(9Z,12Z)/PGE2); PC(18:2(9Z,12Z)/PGF1alpha); PC(18:2(9Z,12Z)/PGJ2); PC(18:2(9Z,12Z)/TXB2); PC(18:3(10,12,15)-OH(9)/14:0); PC(18:3(10,12,15)-OH(9)/14:1(9Z)); PC(18:3(10,12,15)-OH(9)/15:0); PC(18:3(10,12,15)-OH(9)/16:0); PC(18:3(10,12,15)-OH(9)/16:1(9Z)); PC(18:3(10,12,15)-OH(9)/17:0); PC(18:3(10,12,15)-OH(9)/18:0); PC(18:3(10,12,15)-OH(9)/18:1(11Z)); PC(18:3(10,12,15)-OH(9)/18:1(9Z)); PC(18:3(10,12,15)-OH(9)/18:2(9Z,12Z)); PC(18:3(10,12,15)-OH(9)/18:3(6Z,9Z,12Z)); PC(18:3(10,12,15)-OH(9)/18:3(9Z,12Z,15Z)); PC(18:3(10,12,15)-OH(9)/18:4(6Z,9Z,12Z,15Z)); PC(18:3(10,12,15)-OH(9)/20:0); PC(18:3(10,12,15)-OH(9)/20:1(11Z)); PC(18:3(10,12,15)-OH(9)/20:2(11Z,14Z)); PC(18:3(10,12,15)-OH(9)/20:3(5Z,8Z,11Z)); PC(18:3(10,12,15)-OH(9)/20:3(8Z,11Z,14Z)); PC(18:3(10,12,15)-OH(9)/20:4(5Z,8Z,11Z,14Z)); PC(18:3(10,12,15)-OH(9)/20:4(8Z,11Z,14Z,17Z)); PC(18:3(10,12,15)-OH(9)/20:5(5Z,8Z,11Z,14Z,17Z)); PC(18:3(10,12,15)-OH(9)/22:0); PC(18:3(10,12,15)-OH(9)/22:1(13Z)); PC(18:3(10,12,15)-OH(9)/22:2(13Z,16Z)); PC(18:3(10,12,15)-OH(9)/22:3(10Z,13Z,16Z)); PC(18:3(10,12,15)-OH(9)/22:4(7Z,10Z,13Z,16Z)); PC(18:3(10,12,15)-OH(9)/22:5(4Z,7Z,10Z,13Z,16Z)); PC(18:3(10,12,15)-OH(9)/22:5(7Z,10Z,13Z,16Z,19Z)); PC(18:3(10,12,15)-OH(9)/22:6(4Z,7Z,10Z,13Z,16Z,19Z)); PC(18:3(10,12,15)-OH(9)/24:0); PC(18:3(10,12,15)-OH(9)/24:1(15Z)); PC(18:3(10,12,15)-OH(9)/2:0); PC(18:3(10,12,15)-OH(9)/DiMe(11,3)); PC(18:3(10,12,15)-OH(9)/DiMe(11,5)); PC(18:3(10,12,15)-OH(9)/DiMe(13,5)); PC(18:3(10,12,15)-OH(9)/DiMe(9,3)); PC(18:3(10,12,15)-OH(9)/DiMe(9,5)); PC(18:3(10,12,15)-OH(9)/P-16:0); PC(18:3(10,12,15)-OH(9)/P-18:0); PC(18:3(10,12,15)-OH(9)/P-18:1(11Z)); PC(18:3(10,12,15)-OH(9)/P-18:1(9Z)); PC(18:3(6Z,9Z,12Z)/18:1(12Z)-2OH(9,10)); PC(18:3(6Z,9Z,12Z)/18:1(12Z)-O(9S,10R)); PC(18:3(6Z,9Z,12Z)/18:1(9Z)-O(12,13)); PC(18:3(6Z,9Z,12Z)/18:2(10E,12Z)+=O(9)); PC(18:3(6Z,9Z,12Z)/18:2(9Z,11E)+=O(13)); PC(18:3(6Z,9Z,12Z)/18:3(10,12,15)-OH(9)); PC(18:3(6Z,9Z,12Z)/18:3(9,11,15)-OH(13)); PC(18:3(6Z,9Z,12Z)/20:3(5Z,11Z,14Z)-O(8,9)); PC(18:3(6Z,9Z,12Z)/20:3(5Z,8Z,11Z)-O(14R,15S)); PC(18:3(6Z,9Z,12Z)/20:3(5Z,8Z,14Z)-O(11S,12R)); PC(18:3(6Z,9Z,12Z)/20:3(6,8,11)-OH(5)); PC(18:3(6Z,9Z,12Z)/20:3(8Z,11Z,14Z)-2OH(5,6)); PC(18:3(6Z,9Z,12Z)/20:3(8Z,11Z,14Z)-O(5,6)); PC(18:3(6Z,9Z,12Z)/20:4(5E,8Z,12Z,14Z)-OH(11R)); PC(18:3(6Z,9Z,12Z)/20:4(5Z,7E,11Z,14Z)-OH(9)); PC(18:3(6Z,9Z,12Z)/20:4(5Z,8Z,10E,14Z)-OH(12S)); PC(18:3(6Z,9Z,12Z)/20:4(5Z,8Z,11Z,13E)+=O(15)); PC(18:3(6Z,9Z,12Z)/20:4(5Z,8Z,11Z,13E)-OH(15S)); PC(18:3(6Z,9Z,12Z)/20:4(5Z,8Z,11Z,14Z)-OH(16R)); PC(18:3(6Z,9Z,12Z)/20:4(5Z,8Z,11Z,14Z)-OH(17)); PC(18:3(6Z,9Z,12Z)/20:4(5Z,8Z,11Z,14Z)-OH(18R)); PC(18:3(6Z,9Z,12Z)/20:4(5Z,8Z,11Z,14Z)-OH(19S)); PC(18:3(6Z,9Z,12Z)/20:4(5Z,8Z,11Z,14Z)-OH(20)); PC(18:3(6Z,9Z,12Z)/20:4(6E,8Z,11Z,13E)-2OH(5S,15S)); PC(18:3(6Z,9Z,12Z)/20:4(6E,8Z,11Z,14Z)+=O(5)); PC(18:3(6Z,9Z,12Z)/20:4(6E,8Z,11Z,14Z)-OH(5S)); PC(18:3(6Z,9Z,12Z)/20:4(6Z,8E,10E,14Z)-2OH(5S,12R)); PC(18:3(6Z,9Z,12Z)/20:4(7E,9E,11Z,13E)-3OH(5S,6R,15S)); PC(18:3(6Z,9Z,12Z)/20:4(8Z,11Z,14Z,17Z)-2OH(5S,6R)); PC(18:3(6Z,9Z,12Z)/20:5(5Z,8Z,10E,14Z,17Z)-OH(12)); PC(18:3(6Z,9Z,12Z)/20:5(5Z,8Z,11Z,14Z,16E)-OH(18)); PC(18:3(6Z,9Z,12Z)/20:5(5Z,8Z,11Z,14Z,16E)-OH(18R)); PC(18:3(6Z,9Z,12Z)/20:5(6E,8Z,11Z,14Z,17Z)-OH(5)); PC(18:3(6Z,9Z,12Z)/20:5(7Z,9Z,11E,13E,17Z)-3OH(5,6,15)); PC(18:3(6Z,9Z,12Z)/22:5(4Z,7Z,10Z,13Z,19Z)-O(16,17)); PC(18:3(6Z,9Z,12Z)/22:6(4Z,7Z,10Z,12E,16Z,19Z)-OH(14)); PC(18:3(6Z,9Z,12Z)/22:6(4Z,7Z,10Z,13E,15E,19Z)-OH(17)); PC(18:3(6Z,9Z,12Z)/22:6(4Z,7Z,11E,13Z,15E,19Z)-2OH(10S,17)); PC(18:3(6Z,9Z,12Z)/22:6(4Z,8Z,10Z,13Z,16Z,19Z)-OH(7)); PC(18:3(6Z,9Z,12Z)/22:6(5Z,7Z,10Z,13Z,16Z,19Z)-OH(4)); PC(18:3(6Z,9Z,12Z)/22:6(5Z,8E,10Z,13Z,15E,19Z)-2OH(7S, 17S)); PC(18:3(6Z,9Z,12Z)/5-iso PGF2VI); PC(18:3(6Z,9Z,12Z)/6 keto-PGF1alpha); PC(18:3(6Z,9Z,12Z)/LTE4); PC(18:3(6Z,9Z,12Z)/PGD1); PC(18:3(6Z,9Z,12Z)/PGD2); PC(18:3(6Z,9Z,12Z)/PGE1); PC(18:3(6Z,9Z,12Z)/PGE2); PC(18:3(6Z,9Z,12Z)/PGF1alpha); PC(18:3(6Z,9Z,12Z)/PGF2alpha); PC(18:3(6Z,9Z,12Z)/PGJ2); PC(18:3(6Z,9Z,12Z)/TXB2); PC(18:3(9,11,15)-OH(13)/14:0); PC(18:3(9,11,15)-OH(13)/14:1(9Z)); PC(18:3(9,11,15)-OH(13)/15:0); PC(18:3(9,11,15)-OH(13)/16:0); PC(18:3(9,11,15)-OH(13)/16:1(9Z)); PC(18:3(9,11,15)-OH(13)/17:0); PC(18:3(9,11,15)-OH(13)/18:0); PC(18:3(9,11,15)-OH(13)/18:1(11Z)); PC(18:3(9,11,15)-OH(13)/18:1(9Z)); PC(18:3(9,11,15)-OH(13)/18:2(9Z,12Z)); PC(18:3(9,11,15)-OH(13)/18:3(6Z,9Z,12Z)); PC(18:3(9,11,15)-OH(13)/18:3(9Z,12Z,15Z)); PC(18:3(9,11,15)-OH(13)/18:4(6Z,9Z,12Z,15Z)); PC(18:3(9,11,15)-OH(13)/20:0); PC(18:3(9,11,15)-OH(13)/20:1(11Z)); PC(18:3(9,11,15)-OH(13)/20:2(11Z,14Z)); PC(18:3(9,11,15)-OH(13)/20:3(5Z,8Z,11Z)); PC(18:3(9,11,15)-OH(13)/20:3(8Z,11Z,14Z)); PC(18:3(9,11,15)-OH(13)/20:4(5Z,8Z,11Z,14Z)); PC(18:3(9,11,15)-OH(13)/20:4(8Z,11Z,14Z,17Z)); PC(18:3(9,11,15)-OH(13)/20:5(5Z,8Z,11Z,14Z,17Z)); PC(18:3(9,11,15)-OH(13)/22:0); PC(18:3(9,11,15)-OH(13)/22:1(13Z)); PC(18:3(9,11,15)-OH(13)/22:2(13Z,16Z)); PC(18:3(9,11,15)-OH(13)/22:3(10Z,13Z,16Z)); PC(18:3(9,11,15)-OH(13)/22:4(7Z,10Z,13Z,16Z)); PC(18:3(9,11,15)-OH(13)/22:5(4Z,7Z,10Z,13Z,16Z)); PC(18:3(9,11,15)-OH(13)/22:5(7Z,10Z,13Z,16Z,19Z)); PC(18:3(9,11,15)-OH(13)/22:6(4Z,7Z,10Z,13Z,16Z,19Z)); PC(18:3(9,11,15)-OH(13)/24:0); PC(18:3(9,11,15)-OH(13)/24:1(15Z)); PC(18:3(9,11,15)-OH(13)/2:0); PC(18:3(9,11,15)-OH(13)/DiMe(11,3)); PC(18:3(9,11,15)-OH(13)/DiMe(11,5)); PC(18:3(9,11,15)-OH(13)/DiMe(13,5)); PC(18:3(9,11,15)-OH(13)/DiMe(9,3)); PC(18:3(9,11,15)-OH(13)/DiMe(9,5)); PC(18:3(9,11,15)-OH(13)/P-16:0); PC(18:3(9,11,15)-OH(13)/P-18:0); PC(18:3(9,11,15)-OH(13)/P-18:1(11Z)); PC(18:3(9,11,15)-OH(13)/P-18:1(9Z)); PC(18:3(9Z,12Z,15Z)/18:1(12Z)-2OH(9,10)); PC(18:3(9Z,12Z,15Z)/18:1(12Z)-O(9S,10R)); PC(18:3(9Z,12Z,15Z)/18:1(9Z)-O(12,13)); PC(18:3(9Z,12Z,15Z)/18:2(10E,12Z)+=O(9)); PC(18:3(9Z,12Z,15Z)/18:2(9Z,11E)+=O(13)); PC(18:3(9Z,12Z,15Z)/18:3(10,12,15)-OH(9)); PC(18:3(9Z,12Z,15Z)/18:3(9,11,15)-OH(13)); PC(18:3(9Z,12Z,15Z)/19:0); PC(18:3(9Z,12Z,15Z)/19:1(9Z)); PC(18:3(9Z,12Z,15Z)/20:3(5Z,11Z,14Z)-O(8,9)); PC(18:3(9Z,12Z,15Z)/20:3(5Z,8Z,11Z)-O(14R,15S)); PC(18:3(9Z,12Z,15Z)/20:3(5Z,8Z,14Z)-O(11S,12R)); PC(18:3(9Z,12Z,15Z)/20:3(6,8,11)-OH(5)); PC(18:3(9Z,12Z,15Z)/20:3(8Z,11Z,14Z)-2OH(5,6)); PC(18:3(9Z,12Z,15Z)/20:3(8Z,11Z,14Z)-O(5,6)); PC(18:3(9Z,12Z,15Z)/20:4(5E,8Z,12Z,14Z)-OH(11R)); PC(18:3(9Z,12Z,15Z)/20:4(5Z,7E,11Z,14Z)-OH(9)); PC(18:3(9Z,12Z,15Z)/20:4(5Z,8Z,10E,14Z)-OH(12S)); PC(18:3(9Z,12Z,15Z)/20:4(5Z,8Z,11Z,13E)+=O(15)); PC(18:3(9Z,12Z,15Z)/20:4(5Z,8Z,11Z,13E)-OH(15S)); PC(18:3(9Z,12Z,15Z)/20:4(5Z,8Z,11Z,14Z)-OH(16R)); PC(18:3(9Z,12Z,15Z)/20:4(5Z,8Z,11Z,14Z)-OH(17)); PC(18:3(9Z,12Z,15Z)/20:4(5Z,8Z,11Z,14Z)-OH(18R)); PC(18:3(9Z,12Z,15Z)/20:4(5Z,8Z,11Z,14Z)-OH(19S)); PC(18:3(9Z,12Z,15Z)/20:4(5Z,8Z,11Z,14Z)-OH(20)); PC(18:3(9Z,12Z,15Z)/20:4(6E,8Z,11Z,13E)-2OH(5S,15S)); PC(18:3(9Z,12Z,15Z)/20:4(6E,8Z,11Z,14Z)+=O(5)); PC(18:3(9Z,12Z,15Z)/20:4(6E,8Z,11Z,14Z)-OH(5S)); PC(18:3(9Z,12Z,15Z)/20:4(6Z,8E,10E,14Z)-2OH(5S,12R)); PC(18:3(9Z,12Z,15Z)/20:4(7E,9E,11Z,13E)-3OH(5S,6R,15S)); PC(18:3(9Z,12Z,15Z)/20:4(8Z,11Z,14Z,17Z)-2OH(5S,6R)); PC(18:3(9Z,12Z,15Z)/20:5(5Z,8Z,10E,14Z,17Z)-OH(12)); PC(18:3(9Z,12Z,15Z)/20:5(5Z,8Z,11Z,14Z,16E)-OH(18)); PC(18:3(9Z,12Z,15Z)/20:5(5Z,8Z,11Z,14Z,16E)-OH(18R)); PC(18:3(9Z,12Z,15Z)/20:5(6E,8Z,11Z,14Z,17Z)-OH(5)); PC(18:3(9Z,12Z,15Z)/20:5(7Z,9Z,11E,13E,17Z)-3OH(5,6,15)); PC(18:3(9Z,12Z,15Z)/22:5(4Z,7Z,10Z,13Z,19Z)-O(16,17)); PC(18:3(9Z,12Z,15Z)/22:6(4Z,7Z,10Z,12E,16Z,19Z)-OH(14)); PC(18:3(9Z,12Z,15Z)/22:6(4Z,7Z,10Z,13E,15E,19Z)-OH(17)); PC(18:3(9Z,12Z,15Z)/22:6(4Z,7Z,11E,13Z,15E,19Z)-2OH(10S,17)); PC(18:3(9Z,12Z,15Z)/22:6(4Z,8Z,10Z,13Z,16Z,19Z)-OH(7)); PC(18:3(9Z,12Z,15Z)/22:6(5Z,7Z,10Z,13Z,16Z,19Z)-OH(4)); PC(18:3(9Z,12Z,15Z)/22:6(5Z,8E,10Z,13Z,15E,19Z)-2OH(7S, 17S)); PC(18:3(9Z,12Z,15Z)/5-iso PGF2VI); PC(18:3(9Z,12Z,15Z)/6 keto-PGF1alpha); PC(18:3(9Z,12Z,15Z)/LTE4); PC(18:3(9Z,12Z,15Z)/PGD1); PC(18:3(9Z,12Z,15Z)/PGD2); PC(18:3(9Z,12Z,15Z)/PGE1); PC(18:3(9Z,12Z,15Z)/PGE2); PC(18:3(9Z,12Z,15Z)/PGF1alpha); PC(18:3(9Z,12Z,15Z)/PGF2alpha); PC(18:3(9Z,12Z,15Z)/PGJ2); PC(18:3(9Z,12Z,15Z)/TXB2); PC(18:4(6Z,9Z,12Z,15Z)/18:1(12Z)-2OH(9,10)); PC(18:4(6Z,9Z,12Z,15Z)/18:1(12Z)-O(9S,10R)); PC(18:4(6Z,9Z,12Z,15Z)/18:1(9Z)-O(12,13)); PC(18:4(6Z,9Z,12Z,15Z)/18:2(10E,12Z)+=O(9)); PC(18:4(6Z,9Z,12Z,15Z)/18:2(9Z,11E)+=O(13)); PC(18:4(6Z,9Z,12Z,15Z)/18:3(10,12,15)-OH(9)); PC(18:4(6Z,9Z,12Z,15Z)/18:3(9,11,15)-OH(13))